Pathway: Microbial metabolism in diverse environments - Pantoea agglomerans C410P1 (part 1 of 2)
KEGG pathway pagc01120
Organism: Pantoea agglomerans C410P1 (Prokaryotes > Bacteria > Enterobacteria > Pantoea)
Projected from a reference pathway through KEGG orthologs, so not all of it need apply to this organism.
Class: Pathway map

## Pentose phosphate pathway, oxidative phase, glucose-6P => ribulose-5P (module M00006, complete in this genome)
Step 1: beta-D-Glucose 6-phosphate <=> D-Glucono-1,5-lactone 6-phosphate. beta-D-Glucose 6-phosphate + NADP+ <=> D-Glucono-1,5-lactone 6-phosphate + NADPH + H+ (R02736, EC 1.1.1.363, 1.1.1.49). Catalysed by glucose-6-phosphate 1-dehydrogenase: BEE12_18340. Alternatively: beta-D-Glucose 6-phosphate + NAD+ <=> D-Glucono-1,5-lactone 6-phosphate + NADH + H+ (R10907, EC 1.1.1.363). Catalysed by glucose-6-phosphate 1-dehydrogenase: BEE12_18340.
Step 2: D-Glucono-1,5-lactone 6-phosphate <=> 6-Phospho-D-gluconate. D-Glucono-1,5-lactone 6-phosphate + H2O <=> 6-Phospho-D-gluconate (R02035, EC 3.1.1.31). Catalysed by 6-phosphogluconolactonase: BEE12_12715, BEE12_19075.
Step 3: 6-Phospho-D-gluconate <=> D-Ribulose 5-phosphate. 6-Phospho-D-gluconate + NADP+ <=> D-Ribulose 5-phosphate + CO2 + NADPH + H+ (R01528, EC 1.1.1.44). Catalysed by 6-phosphogluconate dehydrogenase: BEE12_00420. Alternatively: 6-Phospho-D-gluconate + NAD+ <=> D-Ribulose 5-phosphate + CO2 + NADH + H+ (R10221, EC 1.1.1.343). Catalysed by 6-phosphogluconate dehydrogenase: BEE12_00420.

## Galacturonate degradation, bacteria, galacturonate => pyruvate + glyceraldehyde-3P (module M00631, complete in this genome)
Step 1: D-Galacturonate <=> D-Tagaturonate (R01983, EC 5.3.1.12). Catalysed by glucuronate isomerase: BEE12_04115.
Step 2: D-Tagaturonate <=> D-Altronate. D-Altronate + NAD+ <=> D-Tagaturonate + NADH + H+ (R02555, EC 1.1.1.58). Catalysed by tagaturonate reductase: BEE12_04110.
Step 3: D-Altronate <=> 2-Dehydro-3-deoxy-D-gluconate. D-Altronate <=> 2-Dehydro-3-deoxy-D-gluconate + H2O (R01540, EC 4.2.1.7). Catalysed by altronate hydrolase: BEE12_04105.
Step 4: 2-Dehydro-3-deoxy-D-gluconate <=> 2-Dehydro-3-deoxy-6-phospho-D-gluconate. ATP + 2-Dehydro-3-deoxy-D-gluconate <=> ADP + 2-Dehydro-3-deoxy-6-phospho-D-gluconate (R01541, EC 2.7.1.45). Catalysed by 2-dehydro-3-deoxygluconokinase: BEE12_06935, BEE12_07390.
Step 5: 2-Dehydro-3-deoxy-6-phospho-D-gluconate <=> Pyruvate + D-Glyceraldehyde 3-phosphate. 2-Dehydro-3-deoxy-6-phospho-D-gluconate <=> D-Glyceraldehyde 3-phosphate + Pyruvate (R05605, EC 4.1.2.14). Catalysed by 2-dehydro-3-deoxyphosphogluconate aldolase / (4S)-4-hydroxy-2-oxoglutarate aldolase: BEE12_18335.

## Assimilatory sulfate reduction, sulfate => H2S (module M00176, complete in this genome)
Step 1: Sulfate <=> Adenylyl sulfate. ATP + Sulfate <=> Diphosphate + Adenylyl sulfate (R00529, EC 2.7.7.4). Catalysed by sulfate adenylyltransferase subunit 1: BEE12_02805; sulfate adenylyltransferase subunit 2: BEE12_02810.
Step 2: Adenylyl sulfate <=> 3'-Phosphoadenylyl sulfate. ATP + Adenylyl sulfate <=> ADP + 3'-Phosphoadenylyl sulfate (R00509, EC 2.7.1.25). Catalysed by adenylylsulfate kinase: BEE12_02800.
Step 3: 3'-Phosphoadenylyl sulfate <=> Sulfite. Thioredoxin + 3'-Phosphoadenylyl sulfate <=> Thioredoxin disulfide + Sulfite + Adenosine 3',5'-bisphosphate (R02021, EC 1.8.4.8). Catalysed by phosphoadenosine phosphosulfate reductase: BEE12_02830.
Step 4: Sulfite <=> Hydrogen sulfide. Hydrogen sulfide + 3 NADP+ + 3 H2O <=> Sulfite + 3 NADPH + 3 H+ (R00858, EC 1.8.1.2). Catalysed by sulfite reductase (NADPH) flavoprotein alpha-component: BEE12_02840, BEE12_09040; sulfite reductase (NADPH) hemoprotein beta-component: BEE12_02835.

## Assimilatory nitrate reduction, nitrate => ammonia (module M00531, complete in this genome)
Step 1: Nitrate <=> Nitrite. Nitrite + Acceptor + H2O <=> Nitrate + Reduced acceptor (R00798, EC 1.7.99.-). Catalysed by nitrate reductase / nitrite oxidoreductase, alpha subunit: BEE12_02735; nitrate reductase / nitrite oxidoreductase, beta subunit: BEE12_02730; assimilatory nitrate reductase catalytic subunit: BEE12_15150; nitrate reductase gamma subunit: BEE12_02720.
Step 2: Nitrite <=> Ammonia. Ammonia + 3 NAD+ + 2 H2O <=> Nitrite + 3 NADH + 3 H+ (R00787, EC 1.7.1.15, 1.7.1.4). Catalysed by nitrite reductase [NAD(P)H]: BEE12_15145; nitrite reductase (NADH) large subunit: BEE12_05115; nitrite reductase (NADH) small subunit: nirD (BEE12_05120). Alternatively: Ammonia + 3 NADP+ + 2 H2O <=> Nitrite + 3 NADPH + 3 H+ (R00789, EC 1.7.1.4). Catalysed by nitrite reductase [NAD(P)H]: BEE12_15145.

## Phosphate acetyltransferase-acetate kinase pathway, acetyl-CoA => acetate (module M00579, complete in this genome)
Step 1: Acetyl-CoA <=> Acetyl phosphate. Acetyl-CoA + Orthophosphate <=> CoA + Acetyl phosphate (R00230, EC 2.3.1.8). Catalysed by phosphate acetyltransferase: BEE12_01145.
Step 2: Acetyl phosphate <=> Acetate. ATP + Acetate <=> ADP + Acetyl phosphate (R00315, EC 2.7.2.1). Catalysed by acetate kinase: BEE12_01140.

## CAM (Crassulacean acid metabolism), dark (module M00168, complete in this genome)
Step 1: Phosphoenolpyruvate + CO2 <=> Oxaloacetate. Orthophosphate + Oxaloacetate <=> H2O + Phosphoenolpyruvate + CO2 (R00345, EC 4.1.1.31). Catalysed by phosphoenolpyruvate carboxylase: BEE12_06150.
Step 2: Oxaloacetate <=> (S)-Malate. (S)-Malate + NAD+ <=> Oxaloacetate + NADH + H+ (R00342, EC 1.1.1.37). Catalysed by malate dehydrogenase: BEE12_04525.

## Pentose phosphate pathway (Pentose phosphate cycle) (module M00004, partly present)
Step 1: beta-D-Glucose 6-phosphate <=> D-Glucono-1,5-lactone 6-phosphate. Reaction R02736 (BEE12_18340), as in step 1 of module M00006. Alternatively: Reaction R10907 (BEE12_18340), as in step 1 of module M00006.
Step 2: D-Glucono-1,5-lactone 6-phosphate <=> 6-Phospho-D-gluconate. Reaction R02035 (BEE12_12715, BEE12_19075), as in step 2 of module M00006.
Step 3: 6-Phospho-D-gluconate <=> D-Ribulose 5-phosphate. Reaction R01528 (BEE12_00420), as in step 3 of module M00006. Alternatively: Reaction R10221 (BEE12_00420), as in step 3 of module M00006.
Step 4: D-Ribulose 5-phosphate <=> D-Xylulose 5-phosphate. Reaction R01529. No gene is listed for this step.
Step 5: From the product of step 3: D-Ribulose 5-phosphate <=> D-Ribose 5-phosphate. D-Ribose 5-phosphate <=> D-Ribulose 5-phosphate (R01056, EC 5.3.1.6). Catalysed by ribose 5-phosphate isomerase A: BEE12_03270.
Step 6: D-Ribose 5-phosphate + D-Xylulose 5-phosphate <=> Sedoheptulose 7-phosphate + D-Glyceraldehyde 3-phosphate. Sedoheptulose 7-phosphate + D-Glyceraldehyde 3-phosphate <=> D-Ribose 5-phosphate + D-Xylulose 5-phosphate (R01641, EC 2.2.1.1). Catalysed by transketolase: BEE12_01740, BEE12_03310, BEE12_14560, BEE12_14565, BEE12_21485, BEE12_21490.
Step 7: Sedoheptulose 7-phosphate + D-Glyceraldehyde 3-phosphate <=> D-Erythrose 4-phosphate + D-Fructose 6-phosphate (R08575, EC 2.2.1.2). Catalysed by transaldolase: BEE12_01735, BEE12_10075.
Step 8: D-Erythrose 4-phosphate + D-Xylulose 5-phosphate <=> D-Fructose 6-phosphate + D-Glyceraldehyde 3-phosphate. D-Fructose 6-phosphate + D-Glyceraldehyde 3-phosphate <=> D-Erythrose 4-phosphate + D-Xylulose 5-phosphate (R01067, EC 2.2.1.1). Catalysed by transketolase: BEE12_01740, BEE12_03310, BEE12_14560, BEE12_14565, BEE12_21485, BEE12_21490.
Step 9: D-Fructose 6-phosphate <=> alpha-D-Glucose 6-phosphate. alpha-D-Glucose 6-phosphate <=> D-Fructose 6-phosphate (R13199, EC 5.3.1.9). Catalysed by glucose-6-phosphate isomerase: BEE12_08000.
Step 10: alpha-D-Glucose 6-phosphate <=> beta-D-Glucose 6-phosphate (R02739, EC 5.1.3.15, 5.3.1.9). Catalysed by glucose-6-phosphate 1-epimerase: BEE12_17705; glucose-6-phosphate isomerase: BEE12_08000.

## Reductive pentose phosphate cycle (Calvin cycle) (module M00165, partly present)
Step 1: CO2 + D-Ribulose 1,5-bisphosphate <=> 3-Phospho-D-glycerate. Reaction R00024. No gene is listed for this step.
Step 2: 3-Phospho-D-glycerate <=> 3-Phospho-D-glyceroyl phosphate. ATP + 3-Phospho-D-glycerate <=> ADP + 3-Phospho-D-glyceroyl phosphate (R01512, EC 2.7.2.3). Catalysed by phosphoglycerate kinase: BEE12_03300.
Step 3: 3-Phospho-D-glyceroyl phosphate <=> D-Glyceraldehyde 3-phosphate. D-Glyceraldehyde 3-phosphate + Orthophosphate + NAD+ <=> 3-Phospho-D-glyceroyl phosphate + NADH + H+ (R01061, EC 1.2.1.12). Catalysed by glyceraldehyde 3-phosphate dehydrogenase (phosphorylating): BEE12_17700.
Step 4: D-Glyceraldehyde 3-phosphate <=> Glycerone phosphate (R01015, EC 5.3.1.1). Catalysed by triosephosphate isomerase (TIM): BEE12_06260.
Step 5: D-Glyceraldehyde 3-phosphate + Glycerone phosphate <=> D-Fructose 1,6-bisphosphate. D-Fructose 1,6-bisphosphate <=> Glycerone phosphate + D-Glyceraldehyde 3-phosphate (R01068, EC 4.1.2.13). Catalysed by fructose-bisphosphate aldolase, class II: BEE12_03295, BEE12_09705, BEE12_16440.
Step 6: D-Fructose 1,6-bisphosphate <=> D-Fructose 6-phosphate. D-Fructose 1,6-bisphosphate + H2O <=> D-Fructose 6-phosphate + Orthophosphate (R00762, EC 3.1.3.11). Catalysed by fructose-1,6-bisphosphatase II: BEE12_06235; fructose-1,6-bisphosphatase I: BEE12_04295.
Step 7: D-Fructose 6-phosphate + D-Glyceraldehyde 3-phosphate <=> D-Erythrose 4-phosphate + D-Xylulose 5-phosphate. Reaction R01067 (BEE12_01740, BEE12_03310, BEE12_14560, BEE12_14565, BEE12_21485, BEE12_21490), as in step 8 of module M00004.
Step 8: D-Erythrose 4-phosphate + Glycerone phosphate <=> Sedoheptulose 1,7-bisphosphate. Sedoheptulose 1,7-bisphosphate <=> Glycerone phosphate + D-Erythrose 4-phosphate (R01829, EC 4.1.2.13). Catalysed by fructose-bisphosphate aldolase, class II: BEE12_03295, BEE12_09705, BEE12_16440.
Step 9: From the product of step 7: D-Erythrose 4-phosphate + D-Fructose 6-phosphate <=> Sedoheptulose 7-phosphate + D-Glyceraldehyde 3-phosphate. Reaction R08575 (BEE12_01735, BEE12_10075), as in step 7 of module M00004.
Step 10: From the product of step 8: Sedoheptulose 1,7-bisphosphate <=> Sedoheptulose 7-phosphate. Reaction R01845. No gene is listed for this step.
Step 11: Sedoheptulose 7-phosphate + D-Glyceraldehyde 3-phosphate <=> D-Ribose 5-phosphate + D-Xylulose 5-phosphate. Reaction R01641 (BEE12_01740, BEE12_03310, BEE12_14560, BEE12_14565, BEE12_21485, BEE12_21490), as in step 6 of module M00004.
Step 12: D-Ribose 5-phosphate <=> D-Ribulose 5-phosphate. Reaction R01056 (BEE12_03270), as in step 5 of module M00004.
Step 13: From the product of step 11: D-Xylulose 5-phosphate <=> D-Ribulose 5-phosphate. Reaction R01529. No gene is listed for this step.
Step 14: D-Ribulose 5-phosphate <=> D-Ribulose 1,5-bisphosphate. ATP + D-Ribulose 5-phosphate <=> ADP + D-Ribulose 1,5-bisphosphate (R01523, EC 2.7.1.19). Catalysed by phosphoribulokinase: BEE12_05065.

## Reductive citrate cycle (Arnon-Buchanan cycle) (module M00173, partly present)
Step 1: Acetyl-CoA <=> Pyruvate. Reaction R01196 or R10866. No gene is listed for this step.
Step 2: Pyruvate <=> Phosphoenolpyruvate. ATP + Pyruvate + H2O <=> AMP + Phosphoenolpyruvate + Orthophosphate (R00199, EC 2.7.9.2). Catalysed by pyruvate, water dikinase: BEE12_15415.
Step 3: Phosphoenolpyruvate <=> Oxaloacetate. Reaction R00345 (BEE12_06150), as in step 1 of module M00168.
Step 4: Oxaloacetate <=> (S)-Malate. Reaction R00342 (BEE12_04525), as in step 2 of module M00168.
Step 5: (S)-Malate <=> Fumarate. (S)-Malate <=> Fumarate + H2O (R01082, EC 4.2.1.2). Catalysed by fumarate hydratase, class I: BEE12_20065; fumarate hydratase, class II: BEE12_15970.
Step 6: Fumarate <=> Succinate. Quinone + Succinate <=> Hydroquinone + Fumarate (R02164, EC 1.3.5.1). Catalysed by succinate dehydrogenase flavoprotein subunit: BEE12_12520; succinate dehydrogenase iron-sulfur subunit: BEE12_12525; succinate dehydrogenase cytochrome b subunit: BEE12_12510; succinate dehydrogenase membrane anchor subunit: BEE12_12515.
Step 7: Succinate <=> Succinyl-CoA. ATP + Succinate + CoA <=> ADP + Orthophosphate + Succinyl-CoA (R00405, EC 6.2.1.5). Catalysed by succinyl-CoA synthetase alpha subunit: BEE12_12545; succinyl-CoA synthetase beta subunit: BEE12_12540.
Step 8: Succinyl-CoA <=> 2-Oxoglutarate. Reaction R01197. No gene is listed for this step.
Step 9: 2-Oxoglutarate <=> Isocitrate. Isocitrate + NADP+ <=> 2-Oxoglutarate + CO2 + NADPH + H+ (R00267, EC 1.1.1.42). Catalysed by isocitrate dehydrogenase: BEE12_14435.
Step 10: Isocitrate <=> cis-Aconitate. Isocitrate <=> cis-Aconitate + H2O (R01900, EC 4.2.1.3). Catalysed by aconitate hydratase: BEE12_17405; aconitate hydratase 2 / 2-methylisocitrate dehydratase: BEE12_10490.
Step 11: cis-Aconitate <=> Citrate. Citrate <=> cis-Aconitate + H2O (R01325, EC 4.2.1.3). Catalysed by aconitate hydratase: BEE12_17405; aconitate hydratase 2 / 2-methylisocitrate dehydratase: BEE12_10490.
Step 12: Citrate <=> (3S)-Citryl-CoA. Reaction R01322. No gene is listed for this step.
Step 13: (3S)-Citryl-CoA <=> Oxaloacetate + Acetyl-CoA. Reaction R00354. No gene is listed for this step.

## Formaldehyde assimilation, serine pathway (module M00346, partly present)
Step 1: Glycine <=> L-Serine. 5,10-Methylenetetrahydrofolate + Glycine + H2O <=> Tetrahydrofolate + L-Serine (R00945, EC 2.1.2.1). Catalysed by glycine hydroxymethyltransferase: BEE12_02135.
Step 2: L-Serine <=> Hydroxypyruvate. Reaction R00588. No gene is listed for this step.
Step 3: Hydroxypyruvate <=> D-Glycerate. D-Glycerate + NAD+ <=> Hydroxypyruvate + NADH + H+ (R01388, EC 1.1.1.29, 1.1.1.81). Catalysed by glycerate dehydrogenase: BEE12_19720; glyoxylate/hydroxypyruvate/2-ketogluconate reductase: BEE12_06945; glyoxylate/hydroxypyruvate reductase: BEE12_00040, ghrA (BEE12_14605).
Step 4: D-Glycerate <=> 2-Phospho-D-glycerate. D-Glycerate + ATP <=> 2-Phospho-D-glycerate + ADP (R08572, EC 2.7.1.165). Catalysed by glycerate 2-kinase: BEE12_02885.
Step 5: 2-Phospho-D-glycerate <=> Phosphoenolpyruvate. 2-Phospho-D-glycerate <=> Phosphoenolpyruvate + H2O (R00658, EC 4.2.1.11). Catalysed by enolase 1/2/3: BEE12_02855.
Step 6: Phosphoenolpyruvate <=> Oxaloacetate. Reaction R00345 (BEE12_06150), as in step 1 of module M00168.
Step 7: Oxaloacetate <=> (S)-Malate. Reaction R00342 (BEE12_04525), as in step 2 of module M00168.
Step 8: (S)-Malate <=> L-Malyl-CoA. Reaction R01256. No gene is listed for this step.
Step 9: L-Malyl-CoA <=> Glyoxylate. Reaction R00473. No gene is listed for this step.
Step 10: Glyoxylate <=> Glycine. Reaction R00588. No gene is listed for this step.

## Methylcitrate cycle (module M00982, partly present)
Step 1: Oxaloacetate + Propanoyl-CoA <=> 2-Methylcitrate. Reaction R00931. No gene is listed for this step.
Step 2: 2-Methylcitrate <=> 2-Methyl-trans-aconitate. Reaction R11263. No gene is listed for this step.
Step 3: 2-Methyl-trans-aconitate <=> (Z)-But-2-ene-1,2,3-tricarboxylate. Reaction R11264. No gene is listed for this step.
Step 4: (Z)-But-2-ene-1,2,3-tricarboxylate <=> (2S,3R)-3-Hydroxybutane-1,2,3-tricarboxylate. (2S,3R)-3-Hydroxybutane-1,2,3-tricarboxylate <=> (Z)-But-2-ene-1,2,3-tricarboxylate + H2O (R04425, EC 4.2.1.99). Catalysed by aconitate hydratase 2 / 2-methylisocitrate dehydratase: BEE12_10490; aconitate hydratase A / 2-methylisocitrate dehydratase: BEE12_17405.
Step 5: (2S,3R)-3-Hydroxybutane-1,2,3-tricarboxylate <=> Succinate. (2S,3R)-3-Hydroxybutane-1,2,3-tricarboxylate <=> Pyruvate + Succinate (R00409, EC 4.1.3.30). Catalysed by isocitrate/methylisocitrate lyase: BEE12_07960.
Step 6: Succinate <=> Fumarate. Reaction R02164 (BEE12_12520, BEE12_12525, BEE12_12510, BEE12_12515), as in step 6 of module M00173.
Step 7: Fumarate <=> (S)-Malate. Reaction R01082 (BEE12_20065, BEE12_15970), as in step 5 of module M00173.
Step 8: (S)-Malate <=> Oxaloacetate. Reaction R00342 (BEE12_04525), as in step 2 of module M00168. Alternatively: (S)-Malate + Quinone <=> Oxaloacetate + Hydroquinone (R00361, EC 1.1.5.4). Catalysed by malate dehydrogenase (quinone): BEE12_05940, BEE12_20095.

## Ectoine biosynthesis, aspartate => ectoine (module M00033, partly present)
Step 1: L-Aspartate <=> 4-Phospho-L-aspartate. ATP + L-Aspartate <=> ADP + 4-Phospho-L-aspartate (R00480, EC 2.7.2.4). Catalysed by aspartate kinase: BEE12_08005; bifunctional aspartokinase / homoserine dehydrogenase 1: BEE12_10055; bifunctional aspartokinase / homoserine dehydrogenase 2: BEE12_06160.
Step 2: 4-Phospho-L-aspartate <=> L-Aspartate 4-semialdehyde. L-Aspartate 4-semialdehyde + Orthophosphate + NADP+ <=> 4-Phospho-L-aspartate + NADPH + H+ (R02291, EC 1.2.1.11). Catalysed by aspartate-semialdehyde dehydrogenase: BEE12_05380.
Step 3: L-Aspartate 4-semialdehyde <=> L-2,4-Diaminobutanoate. L-Glutamate + L-Aspartate 4-semialdehyde <=> 2-Oxoglutarate + L-2,4-Diaminobutanoate (R06977, EC 2.6.1.76). Catalysed by diaminobutyrate-2-oxoglutarate transaminase: BEE12_20125.
Step 4: L-2,4-Diaminobutanoate <=> N(gamma)-Acetyldiaminobutyrate. Reaction R06978. No gene is listed for this step.
Step 5: N(gamma)-Acetyldiaminobutyrate <=> Ectoine. Reaction R06979. No gene is listed for this step.

## Further reactions
  Acetyl-CoA <=> Malonyl-CoA. ATP + Acetyl-CoA + HCO3- <=> ADP + Orthophosphate + Malonyl-CoA (R00742, EC 6.4.1.2). Catalysed by acetyl-CoA carboxylase, biotin carboxylase subunit: BEE12_04640; acetyl-CoA carboxylase carboxyl transferase subunit alpha: BEE12_10775; acetyl-CoA carboxylase carboxyl transferase subunit beta: BEE12_01230; acetyl-CoA carboxylase biotin carboxyl carrier protein: BEE12_04635.
  3-Hydroxypropionyl-CoA <=> Propenoyl-CoA. 3-Hydroxypropionyl-CoA <=> Propenoyl-CoA + H2O (R03045, EC 4.2.1.17). Catalysed by 3-hydroxyacyl-CoA dehydrogenase / enoyl-CoA hydratase / 3-hydroxybutyryl-CoA epimerase: BEE12_01355; 3-hydroxyacyl-CoA dehydrogenase / enoyl-CoA hydratase / 3-hydroxybutyryl-CoA epimerase / enoyl-CoA isomerase: BEE12_07725.
  Propenoyl-CoA <=> Propanoyl-CoA. Propanoyl-CoA + NADP+ <=> Propenoyl-CoA + NADPH + H+ (R00919, EC 1.3.1.-). Catalysed by acrylyl-CoA reductase (NADPH): BEE12_03445.
  Crotonoyl-CoA <=> (S)-3-Hydroxybutanoyl-CoA. (S)-3-Hydroxybutanoyl-CoA <=> Crotonoyl-CoA + H2O (R03026, EC 4.2.1.17). Catalysed by 3-hydroxyacyl-CoA dehydrogenase / enoyl-CoA hydratase / 3-hydroxybutyryl-CoA epimerase: BEE12_01355; 3-hydroxyacyl-CoA dehydrogenase / enoyl-CoA hydratase / 3-hydroxybutyryl-CoA epimerase / enoyl-CoA isomerase: BEE12_07725.
  (S)-3-Hydroxybutanoyl-CoA <=> Acetoacetyl-CoA. (S)-3-Hydroxybutanoyl-CoA + NAD+ <=> Acetoacetyl-CoA + NADH + H+ (R01975, EC 1.1.1.35). Catalysed by 3-hydroxyacyl-CoA dehydrogenase / enoyl-CoA hydratase / 3-hydroxybutyryl-CoA epimerase: BEE12_01355; 3-hydroxyacyl-CoA dehydrogenase / enoyl-CoA hydratase / 3-hydroxybutyryl-CoA epimerase / enoyl-CoA isomerase: BEE12_07725.
  Acetoacetyl-CoA <=> Acetyl-CoA. 2 Acetyl-CoA <=> CoA + Acetoacetyl-CoA (R00238, EC 2.3.1.16). Catalysed by acetyl-CoA acyltransferase: BEE12_01360, fadA (BEE12_07720).
  2-Hydroxymuconate <=> gamma-Oxalocrotonate (R03966, EC 5.3.2.6). Catalysed by 4-oxalocrotonate tautomerase: BEE12_21770.
  Acetaldehyde <=> Acetyl-CoA. Acetaldehyde + CoA + NAD+ <=> Acetyl-CoA + NADH + H+ (R00228, EC 1.2.1.10). Catalysed by acetaldehyde dehydrogenase / alcohol dehydrogenase: BEE12_17585.
  2-Hydroxy-5-methyl-cis,cis-muconate <=> 2-Oxo-5-methyl-cis-muconate (R05389, EC 5.3.2.6). Catalysed by 4-oxalocrotonate tautomerase: BEE12_21770.
  Oxaloacetate + Acetyl-CoA <=> Citrate. Citrate + CoA <=> Acetyl-CoA + H2O + Oxaloacetate (R00351, EC 2.3.3.1). Catalysed by citrate synthase: BEE12_12505.
  Isocitrate <=> Oxalosuccinate. Isocitrate + NADP+ <=> Oxalosuccinate + NADPH + H+ (R01899, EC 1.1.1.42). Catalysed by isocitrate dehydrogenase: BEE12_14435.
  Oxalosuccinate <=> 2-Oxoglutarate. Oxalosuccinate <=> 2-Oxoglutarate + CO2 (R00268, EC 1.1.1.42). Catalysed by isocitrate dehydrogenase: BEE12_14435.
  2-Oxoglutarate <=> L-Glutamate. L-Glutamate + NADP+ + H2O <=> 2-Oxoglutarate + Ammonia + NADPH + H+ (R00248, EC 1.4.1.13, 1.4.1.3). Catalysed by glutamate dehydrogenase (NAD(P)+): BEE12_20400; glutamate synthase (NADPH) large chain: BEE12_09045.
  5-Aminopentanoate <=> 5-Oxopentanoate. 5-Aminopentanoate + 2-Oxoglutarate <=> 5-Oxopentanoate + L-Glutamate (R02274, EC 2.6.1.48). Catalysed by 4-aminobutyrate aminotransferase / (S)-3-amino-2-methylpropionate transaminase / 5-aminovalerate transaminase: BEE12_00030.
  5-Oxopentanoate <=> Glutarate. 5-Oxopentanoate + NAD+ + H2O <=> Glutarate + NADH + H+ (R02401, EC 1.2.1.20). Catalysed by succinate-semialdehyde dehydrogenase / glutarate-semialdehyde dehydrogenase: gabD (BEE12_00095), BEE12_13745.
  L-Lysine <=> D-Lysine (R00460, EC 5.1.1.10). Catalysed by amino-acid racemase: BEE12_21330.
  2-Oxoadipate <=> (R)-2-Hydroxyglutarate. 2-Oxoadipate + Oxygen <=> (R)-2-Hydroxyglutarate + CO2 (R13011, EC 1.13.11.93). Catalysed by 2-oxoadipate dioxygenase/decarboxylase: BEE12_17050.
  (R)-2-Hydroxyglutarate <=> 2-Oxoglutarate (R13036, EC 1.1.-.-). Catalysed by (R)-2-hydroxyglutarate dehydrogenase: BEE12_15430.
  5-Carboxy-2-pentenoyl-CoA <=> (3S)-3-Hydroxyadipyl-CoA. 5-Carboxy-2-pentenoyl-CoA + H2O <=> (3S)-3-Hydroxyadipyl-CoA (R06942, EC 4.2.1.17). Catalysed by 3-hydroxyacyl-CoA dehydrogenase / enoyl-CoA hydratase / 3-hydroxybutyryl-CoA epimerase: BEE12_01355; 3-hydroxyacyl-CoA dehydrogenase / enoyl-CoA hydratase / 3-hydroxybutyryl-CoA epimerase / enoyl-CoA isomerase: BEE12_07725.
  (3S)-3-Hydroxyadipyl-CoA <=> 3-Oxoadipyl-CoA. (3S)-3-Hydroxyadipyl-CoA + NAD+ <=> 3-Oxoadipyl-CoA + NADH + H+ (R06941, EC 1.1.1.35). Catalysed by 3-hydroxyacyl-CoA dehydrogenase / enoyl-CoA hydratase / 3-hydroxybutyryl-CoA epimerase: BEE12_01355; 3-hydroxyacyl-CoA dehydrogenase / enoyl-CoA hydratase / 3-hydroxybutyryl-CoA epimerase / enoyl-CoA isomerase: BEE12_07725.
  3-Oxoadipyl-CoA <=> Succinyl-CoA. Succinyl-CoA + Acetyl-CoA <=> CoA + 3-Oxoadipyl-CoA (R00829, EC 2.3.1.16, 2.3.1.174). Catalysed by acetyl-CoA acyltransferase: BEE12_01360, fadA; 3-oxoadipyl-CoA thiolase: BEE12_22235.
  Acetate <=> Acetyl-CoA. ATP + Acetate + CoA <=> AMP + Diphosphate + Acetyl-CoA (R00235, EC 6.2.1.1). Catalysed by acetyl-CoA synthetase: BEE12_08260.
  CO2 <=> Formate. CO2 + Hydrogen <=> Formate (R12754, EC 1.17.98.5). Catalysed by formate dehydrogenase (hydrogenase) / hydrogen-dependent carbon dioxide reductase: BEE12_16340.
  10-Formyltetrahydrofolate <=> 5,10-Methenyltetrahydrofolate. 5,10-Methenyltetrahydrofolate + H2O <=> 10-Formyltetrahydrofolate + H+ (R01655, EC 3.5.4.9). Catalysed by methylenetetrahydrofolate dehydrogenase (NADP+) / methenyltetrahydrofolate cyclohydrolase: BEE12_11915.
  5,10-Methenyltetrahydrofolate <=> 5,10-Methylenetetrahydrofolate. 5,10-Methylenetetrahydrofolate + NADP+ <=> 5,10-Methenyltetrahydrofolate + NADPH (R01220, EC 1.5.1.5). Catalysed by methylenetetrahydrofolate dehydrogenase (NADP+) / methenyltetrahydrofolate cyclohydrolase: BEE12_11915.
  5,10-Methylenetetrahydrofolate <=> 5-Methyltetrahydrofolate. 5-Methyltetrahydrofolate + NAD+ <=> 5,10-Methylenetetrahydrofolate + NADH + H+ (R07168, EC 1.5.1.54). Catalysed by methylenetetrahydrofolate reductase (NADH): BEE12_06155.
  L-Lysine <=> Cadaverine. L-Lysine <=> Cadaverine + CO2 (R00462, EC 4.1.1.18). Catalysed by lysine decarboxylase: BEE12_10780.
  (2R)-3-Sulfolactate <=> 3-Sulfopyruvate. (2R)-3-Sulfolactate + NAD+ <=> 3-Sulfopyruvate + NADH + H+ (R07136, EC 1.1.1.37). Catalysed by malate dehydrogenase: BEE12_04525.
  Ascorbate <=> L-Ascorbate 6-phosphate. Protein N(pi)-phospho-L-histidine + Ascorbate <=> Protein histidine + L-Ascorbate 6-phosphate (R07671, EC 2.7.1.194). Catalysed by ascorbate PTS system EIIA or EIIAB component: BEE12_16450, cmtB (BEE12_20530); ascorbate PTS system EIIB component: BEE12_16430, BEE12_20535; ascorbate PTS system EIIC component: BEE12_16435, BEE12_20540.
  L-Ribulose 5-phosphate <=> D-Xylulose 5-phosphate (R05850, EC 5.1.3.4). Catalysed by L-ribulose-5-phosphate 4-epimerase: BEE12_17365.
  3-Oxopropanoate <=> Acetyl-CoA. 3-Oxopropanoate + CoA + NAD+ <=> Acetyl-CoA + CO2 + NADH + H+ (R00705, EC 1.2.1.18, 1.2.1.27). Catalysed by malonate-semialdehyde dehydrogenase (acetylating) / methylmalonate-semialdehyde dehydrogenase: BEE12_05585.
  3-Oxopropanoate <=> Acetyl-CoA. 3-Oxopropanoate + CoA + NADP+ <=> Acetyl-CoA + CO2 + NADPH + H+ (R00706, EC 1.2.1.18). Catalysed by malonate-semialdehyde dehydrogenase (acetylating) / methylmalonate-semialdehyde dehydrogenase: BEE12_05585.
  D-Fructose 6-phosphate <=> D-Fructose 1,6-bisphosphate. ATP + D-Fructose 6-phosphate <=> ADP + D-Fructose 1,6-bisphosphate (R00756, EC 2.7.1.11). Catalysed by 6-phosphofructokinase 1: BEE12_06275, BEE12_16425.
  Oxaloacetate <=> Phosphoenolpyruvate. ATP + Oxaloacetate <=> ADP + Phosphoenolpyruvate + CO2 (R00341, EC 4.1.1.49). Catalysed by phosphoenolpyruvate carboxykinase (ATP): BEE12_05225.
  2-Oxo-2,3-dihydrofuran-5-acetate <=> 3-Oxoadipate. 2-Oxo-2,3-dihydrofuran-5-acetate + H2O <=> 3-Oxoadipate (R02991, EC 3.1.1.24). Catalysed by 3-oxoadipate enol-lactonase / 4-carboxymuconolactone decarboxylase: BEE12_22245.
  Nitrate <=> Nitrite. Nitrate + Hydroquinone <=> Nitrite + Quinone + H2O (R09497, EC 1.7.5.1). Catalysed by nitrate reductase / nitrite oxidoreductase, alpha subunit: BEE12_02735; nitrate reductase / nitrite oxidoreductase, beta subunit: BEE12_02730; nitrate reductase gamma subunit: BEE12_02720.
  Acetaldehyde <=> Acetate. Acetaldehyde + NAD+ + H2O <=> Acetate + NADH + H+ (R00710, EC 1.2.1.3). Catalysed by aldehyde dehydrogenase (NAD+): BEE12_00085.
  Acetaldehyde <=> Acetate. Acetaldehyde + NADP+ + H2O <=> Acetate + NADPH + H+ (R00711, EC 1.2.1.-). Catalysed by aldehyde dehydrogenase: BEE12_14665.
  Ethylene glycol <=> Glycolaldehyde. Ethylene glycol + NAD+ <=> Glycolaldehyde + NADH + H+ (R01781, EC 1.1.1.77). Catalysed by lactaldehyde reductase: BEE12_19750.
  Glycolaldehyde <=> Glycolate. Glycolaldehyde + NAD+ + H2O <=> Glycolate + NADH + H+ (R01333, EC 1.2.1.21). Catalysed by lactaldehyde dehydrogenase / glycolaldehyde dehydrogenase: BEE12_16995.
  Glycolate <=> Glyoxylate. Glycolate + NADP+ <=> Glyoxylate + NADPH + H+ (R00465, EC 1.1.1.79). Catalysed by glyoxylate/hydroxypyruvate/2-ketogluconate reductase: BEE12_06945; glyoxylate/hydroxypyruvate reductase: BEE12_00040, ghrA.
  Glycolate <=> Glyoxylate. Glycolate + NAD+ <=> Glyoxylate + NADH + H+ (R00717, EC 1.1.1.29). Catalysed by glycerate dehydrogenase: BEE12_19720.
  (S)-Malate <=> Glyoxylate. (S)-Malate + CoA <=> Acetyl-CoA + H2O + Glyoxylate (R00472, EC 2.3.3.9). Catalysed by malate synthase: BEE12_07955.
  Pyruvate <=> Phosphoenolpyruvate. ATP + Pyruvate <=> ADP + Phosphoenolpyruvate (R00200, EC 2.7.1.40). Catalysed by pyruvate kinase: BEE12_15480, BEE12_18350.
  Pyruvate <=> Acetyl-CoA. Pyruvate + CoA + NAD+ <=> Acetyl-CoA + CO2 + NADH + H+ (R00209, EC 1.2.1.104). Catalysed by pyruvate dehydrogenase E1 component: BEE12_10455; dihydrolipoyl dehydrogenase: BEE12_10465; pyruvate dehydrogenase E2 component (dihydrolipoyllysine-residue acetyltransferase): aceF (BEE12_10460).
  Pyruvate <=> Acetyl-CoA. Acetyl-CoA + Formate <=> CoA + Pyruvate (R00212, EC 2.3.1.54). Catalysed by formate C-acetyltransferase: BEE12_13430.
  Succinate semialdehyde <=> Succinate. Succinate semialdehyde + NAD+ + H2O <=> Succinate + NADH + H+ (R00713, EC 1.2.1.16, 1.2.1.24). Catalysed by succinate-semialdehyde dehydrogenase / glutarate-semialdehyde dehydrogenase: gabD, BEE12_13745; succinate-semialdehyde dehydrogenase: BEE12_21510.
  Succinate semialdehyde <=> Succinate. Succinate semialdehyde + NADP+ + H2O <=> Succinate + NADPH + H+ (R00714, EC 1.2.1.16, 1.2.1.79). Catalysed by succinate-semialdehyde dehydrogenase / glutarate-semialdehyde dehydrogenase: gabD, BEE12_13745; succinate-semialdehyde dehydrogenase: BEE12_21510.
  L-Glutamate <=> L-Glutamine. 2 L-Glutamate + NADP+ <=> L-Glutamine + 2-Oxoglutarate + NADPH + H+ (R00114, EC 1.4.1.13). Catalysed by glutamate synthase (NADPH) large chain: BEE12_09045.
  L-Glutamate <=> 2-Oxoglutarate. L-Glutamate + NAD+ + H2O <=> 2-Oxoglutarate + Ammonia + NADH + H+ (R00243, EC 1.4.1.3). Catalysed by glutamate dehydrogenase (NAD(P)+): BEE12_20400.
  2-Oxoglutarate <=> Succinyl-CoA. 2-Oxoglutarate + CoA + NAD+ <=> Succinyl-CoA + CO2 + NADH + H+ (R08549, EC 1.2.1.105). Catalysed by 2-oxoglutarate dehydrogenase E1 component: BEE12_12530; dihydrolipoyl dehydrogenase: BEE12_10465; 2-oxoglutarate dehydrogenase E2 component (dihydrolipoamide succinyltransferase): BEE12_12535.
  4-Aminobutanoate <=> Succinate semialdehyde. 4-Aminobutanoate + 2-Oxoglutarate <=> Succinate semialdehyde + L-Glutamate (R01648, EC 2.6.1.19). Catalysed by 4-aminobutyrate aminotransferase: BEE12_21110; 4-aminobutyrate aminotransferase / (S)-3-amino-2-methylpropionate transaminase / 5-aminovalerate transaminase: BEE12_00030.
  L-Glutamate <=> L-Glutamyl-tRNA(Glu). tRNA(Glu) + L-Glutamate + ATP <=> L-Glutamyl-tRNA(Glu) + Diphosphate + AMP (R05578, EC 6.1.1.17). Catalysed by glutamyl-tRNA synthetase: BEE12_01585.
  L-Glutamyl-tRNA(Glu) <=> (S)-4-Amino-5-oxopentanoate. L-Glutamyl-tRNA(Glu) + NADPH + H+ <=> (S)-4-Amino-5-oxopentanoate + tRNA(Glu) + NADP+ (R04109, EC 1.2.1.70). Catalysed by glutamyl-tRNA reductase: BEE12_15040.
  (S)-4-Amino-5-oxopentanoate <=> 5-Aminolevulinate. 5-Aminolevulinate <=> (S)-4-Amino-5-oxopentanoate (R02272, EC 5.4.3.8). Catalysed by glutamate-1-semialdehyde 2,1-aminomutase: BEE12_10635.
  5-Aminolevulinate <=> Porphobilinogen. 2 5-Aminolevulinate <=> Porphobilinogen + 2 H2O (R00036, EC 4.2.1.24). Catalysed by porphobilinogen synthase: BEE12_05625.
  Porphobilinogen <=> Hydroxymethylbilane. 4 Porphobilinogen + H2O <=> Hydroxymethylbilane + 4 Ammonia (R00084, EC 2.5.1.61). Catalysed by hydroxymethylbilane synthase: BEE12_07525.
  Hydroxymethylbilane <=> Uroporphyrinogen III. Hydroxymethylbilane <=> Uroporphyrinogen III + H2O (R03165, EC 4.2.1.75). Catalysed by uroporphyrinogen-III synthase: BEE12_07520.
